Pyruvate metabolism in Eubacterium sp. CAG:252
Subsystem of 1262887.0 (lanl/friendlyNets), a genome-scale metabolic model of Eubacterium sp. CAG:252. It holds 4 reactions and 6 genes.
The model file names no subsystems; reactions are grouped by the subsystem or pathway that their identifiers have in BiGG, VMH, KEGG or MetaCyc, so a group may be only a fragment of its pathway.

reaction | equation | compartment | EC | gene rule | PMID
oxaloacetate carboxy-lyase (pyruvate-forming) | Oxaloacetate + H+ -> CO2 + Pyruvate | cytosol | 1.1.1.38, 1.1.1.40, 4.1.1.112 | CDB67960.1 or CDB67961.1 | -
(R)-Lactate:NAD+ oxidoreductase | D-Lactate + NAD <-> NADH + Pyruvate + H+ | cytosol | 1.1.1.28 | CDB68772.1 or CDB68246.1 | -
ATP:pyruvate,phosphate phosphotransferase | ATP + Phosphate + Pyruvate -> PPi + AMP + Phosphoenolpyruvate + 2 H+ | cytosol | 2.7.9.1 | CDB69226.1 | -
(S)-Malate:NADP+ oxidoreductase(oxaloacetate-decarboxylating) | NADP + L-Malate -> NADPH + CO2 + Pyruvate | cytosol | 1.1.1.40 | CDB67815.1 | -

Genes: CDB67960.1, CDB67961.1, CDB68772.1, CDB68246.1, CDB69226.1, CDB67815.1